Lactobacillus harbinensis DSM 16991 (Tjmoutinho/Lactobacillus): Exchange and demand reactions
Organism: Schleiferilactobacillus harbinensis DSM 16991
102 reactions.

Boundary reactions, extracellular, both ways: H+; Galactose; L-methionine R-oxide; Pb; Glycine; L-alanylglycine; ala-L-Thr-L; ala-L-glu-L; Salicin; Cd2+; GLUM; D-Fructose; Glycerol-3-phosphate; H2O; Cu2+; D-Mannitol; chromate; Cys-Gly; GLCN; NH3; hexanesulfonate; Maltose; Glycerol; Gly-Met; Phosphate; L-Methionine; Zn2+; ala-L-asp-L; Sucrose; ethanesulfonate; Dulcose; Taurine; Gly-Phe; D-Serine; L-Serine; Xylose; D-Methionine; N-Acetyl-D-glucosamine; Butyro-betaine; Gly-Cys; Ursin; XAN; Gly-Gln; Sorbitol; D-Alanine; Mg; D-Mannose; Isethionate; butanesulfonate; BET; Gly-Tyr; fe3; Na+; Mn2+; Co2+; ARSENOBETAINE; L-Methionine S-oxide; Hg2+; Ala-Leu; L-Cysteate; gly-asp-L; D-Glucose; MOPS; TRHL; HYXN; crotonobetaine; Sulfoacetate; gly-pro-L; Gly-Leu; BIOT; O2; gly-glu-L; methanesulfonate; Ala-Gln; Uracil; met-L-ala-L; gly-asn-L; K+; Ala-His; Thiamin; CELB; L-Inositol; CO2; Folate; meso-2,6-Diaminopimelate; CoA; Menaquinone 7; Sulfate; L-Lysine; Riboflavin; Ca2+; Guanosine; L-Valine; L-Tryptophan; L-Isoleucine; NADP; ocdca; Spermidine; Cl-; Heme; L-Arginine.
Boundary reactions, cytosol, both ways: Biomass.